SyringaeB728a (uditakankananonononono/mega27-02-virtual-cell): Central Metabolism
Organism: an organism or community that the file does not name
3 reactions and 6 genes.
The model file names no subsystems; reactions are grouped by the subsystem or pathway that their identifiers have in BiGG, VMH, KEGG or MetaCyc, so a group may be only a fragment of its pathway.

1. 1,3-propanediol dehydrogenase (13PPDH), EC 1.1.1.202
   3-Hydroxypropanal + H+ + NADH <=> 1,3-Propanediol + NAD+  (cytosol)
   Genes: Psyr_2742

2. Inositol 2-dehydrogenase (INS2D), EC 1.1.1.18
   Myo-Inositol + NAD+ => 2-Inosose + H+ + NADH  (cytosol)
   Genes: Psyr_2455 or Psyr_3268

3. 3-oxoacid CoA-transferase (Succinyl-CoA: acetoacetate) (OCOAT1), EC 2.8.3.5
   Acetoacetate + Succinyl-CoA <=> Acetoacetyl-CoA + Succinate  (cytosol)
   Genes: Psyr_0241 or (Psyr_3237 and Psyr_3238)

Genes: Psyr_2742, Psyr_2455, Psyr_3268, Psyr_0241, Psyr_3237, Psyr_3238